L-tyrosine biosynthesis III in an organism or community that the file does not name
Subsystem of metaCycRxns (SysBioChalmers/RAVEN), a genome-scale metabolic model of an organism or community that the file does not name. It holds 3 reactions.

1. L-arogenate:2-oxoglutarate aminotransferase, EC 2.6.1.79
   2-Oxoglutarate + Pretyrosine ⇌ L-Glutamate + Prephenate

2. Chorismate pyruvatemutase, EC 5.4.99.5
   Chorismate ⇌ Prephenate

3. L-arogenate:NAD+ oxidoreductase, EC 1.3.1.43
   Pretyrosine + NAD → CO2 + NADH + L-Tyrosine